neolinustatin bioactivation in an organism or community that the file does not name
Subsystem of filtered-Reactions.tbl (DriesClose/Validation-PaRMMoSaHN), a genome-scale metabolic model of an organism or community that the file does not name. It holds 15 reactions and 1 gene.

1. cellobiose glucohydrolase, EC 3.2.1.21
   H2O + CELB → 2 beta-D-Glucose  (cytosol)
   Genes: KMAKEL_02920

2. cellobiose glucohydrolase, EC 3.2.1.21
   H2O + CELB → 2 D-Glucose  (cytosol)
   Genes: KMAKEL_02920

3. beta-glucosidase (methyl-alpha-D-glucoside), EC 3.2.1.21
   H2O + alpha-Methyl-D-glucoside ⇌ D-Glucose + Methanol  (cytosol)
   Genes: KMAKEL_02920

4. beta-glucosidase, EC 3.2.1.21
   H2O + beta-Methylglucoside ⇌ D-Glucose + Methanol  (cytosol)
   Genes: KMAKEL_02920

5. beta-D-Glucosyl-2-coumarinate glucohydrolase, EC 3.2.1.21
   H2O + beta-D-Glucosyl-2-coumarinate → D-Glucose + 2-Coumarinate  (cytosol)
   Genes: KMAKEL_02920

6. D-Glucoside glucohydrolase, EC 3.2.1.21
   H2O + D-Glucoside → D-Glucose + ROH  (cytosol)
   Genes: KMAKEL_02920

7. Cyanoglycoside glucohydrolase, EC 3.2.1.21
   H2O + Cyanoglycoside → D-Glucose + Cyanohydrin  (cytosol)
   Genes: KMAKEL_02920

8. cellobiose glucohydrolase, EC 3.2.1.21
   H2O + beta-Cellobiose → 2 beta-D-Glucose  (cytosol)
   Genes: KMAKEL_02920

9. cellobiose glucohydrolase, EC 3.2.1.21
   H2O + alpha-Cellobiose → 2 ALPHA-D-GLUCOSE  (cytosol)
   Genes: KMAKEL_02920

10. Cyanoglycoside glucohydrolase, EC 3.2.1.21
   H2O + Cyanoglycoside → beta-D-Glucose + Cyanohydrin  (cytosol)
   Genes: KMAKEL_02920

11. Cyanoglycoside glucohydrolase, EC 3.2.1.21
   H2O + Cyanoglycoside → Cyanohydrin + ALPHA-D-GLUCOSE  (cytosol)
   Genes: KMAKEL_02920

12. beta-D-Glucosyl-2-coumarinate glucohydrolase, EC 3.2.1.21
   H2O + beta-D-Glucosyl-2-coumarinate → beta-D-Glucose + 2-Coumarinate  (cytosol)
   Genes: KMAKEL_02920

13. beta-D-Glucosyl-2-coumarinate glucohydrolase, EC 3.2.1.21
   H2O + beta-D-Glucosyl-2-coumarinate → 2-Coumarinate + ALPHA-D-GLUCOSE  (cytosol)
   Genes: KMAKEL_02920

14. 1,4-beta-D-Glucan glucohydrolase, EC 3.2.1.21
   H2O + Cellulose → beta-D-Glucose  (cytosol)
   Genes: KMAKEL_02920

15. Extracellular cellulose degradation, EC 3.2.1.21
   499 H2O + Cellulose-e0 → 500 D-Glucose  (extracellular space)
   Genes: KMAKEL_02920